One subsystem of Escherichia coli 042 (maitevs/proyecto_redes), a genome-scale metabolic model of Escherichia coli 042: 57 reactions and 48 genes.
The model file names no subsystems; reactions are grouped by the subsystem or pathway that their identifiers have in BiGG, VMH, KEGG or MetaCyc, so a group may be only a fragment of its pathway.

reaction | equation | compartment | EC | gene rule | PMID
Ethanolamine ammonia-lyase | Ethanolamine -> Acetaldehyde + Ammonium | cytosol | 4.3.1.7 | EC042_RS14185 or EC042_RS14180 or WP_000372321.1 or EC042_RS06320 or WP_000423742.1 | -
3-oxoacyl-[acyl-carrier-protein] reductase (n-C4:0) | Acetoacetyl-ACP + Proton + Nicotinamide adenine dinucleotide phosphate - reduced <-> (R)-3-hydroxybutanoyl-ACP + Nicotinamide adenine dinucleotide phosphate | cytosol | 1.1.1.100 | EC042_RS06125 | -
3-hydroxyacyl-[acyl-carrier-protein] dehydratase (n-C4:0) | (R)-3-hydroxybutanoyl-ACP -> But-2-enoyl-ACP + Water | cytosol | 4.2.1.58 | - | -
Enoyl-[acyl-carrier-protein] reductase (NADH) (n-C4:0) | But-2-enoyl-ACP + Proton + Nicotinamide adenine dinucleotide - reduced -> Butyryl-ACP (n-C4:0ACP) + Nicotinamide adenine dinucleotide | cytosol | 2.3.1.- | EC042_RS07470 | -
3-oxoacyl-[acyl-carrier-protein] synthase (n-C6:0) | Butyryl-ACP (n-C4:0ACP) + Proton + Malonyl-[acyl-carrier protein] -> 3-oxohexanoyl-ACP + Acyl carrier protein + Carbon dioxide | cytosol | 2.3.1.86 | (EC042_RS06135 and EC042_RS06115) or EC042_RS13715 | -
3-oxoacyl-[acyl-carrier-protein] reductase (n-C6:0) | 3-oxohexanoyl-ACP + Proton + Nicotinamide adenine dinucleotide phosphate - reduced <-> R-3-Hydroxyhexanoyl-ACP + Nicotinamide adenine dinucleotide phosphate | cytosol | 1.1.1.100, 2.3.1.-, 2.3.1.85 | EC042_RS06125 | -
3-hydroxyacyl-[acyl-carrier-protein] dehydratase (n-C6:0) | R-3-Hydroxyhexanoyl-ACP -> Water + (2E)-Hexenoyl-ACP | cytosol | 2.3.1.-, 2.3.1.85, 2.3.1.86 | - | -
Enoyl-[acyl-carrier-protein] reductase (NADH) (n-C6:0) | Proton + Nicotinamide adenine dinucleotide - reduced + (2E)-Hexenoyl-ACP -> Hexanoyl-ACP (n-C6:0ACP) + Nicotinamide adenine dinucleotide | cytosol | 2.3.1.- | EC042_RS07470 | -
3-oxoacyl-[acyl-carrier-protein] synthase (n-C8:0) | Proton + Hexanoyl-ACP (n-C6:0ACP) + Malonyl-[acyl-carrier protein] -> 3-oxooctanoyl-ACP + Acyl carrier protein + Carbon dioxide | cytosol | 2.3.1.86 | (EC042_RS06135 and EC042_RS06115) or EC042_RS13715 | -
3-oxoacyl-[acyl-carrier-protein] reductase (n-C8:0) | 3-oxooctanoyl-ACP + Proton + Nicotinamide adenine dinucleotide phosphate - reduced <-> (R)-3-hydroxyoctanoyl-ACP + Nicotinamide adenine dinucleotide phosphate | cytosol | 1.1.1.100, 2.3.1.-, 2.3.1.85 | EC042_RS06125 | -
3-hydroxyacyl-[acyl-carrier-protein] dehydratase (n-C8:0) | (R)-3-hydroxyoctanoyl-ACP -> Water + (2E)-octenoyl-ACP | cytosol | 2.3.1.-, 2.3.1.85, 2.3.1.86 | - | -
Enoyl-[acyl-carrier-protein] reductase (NADH) (n-C8:0) | Proton + Nicotinamide adenine dinucleotide - reduced + (2E)-octenoyl-ACP -> Nicotinamide adenine dinucleotide + Octanoyl-ACP (n-C8:0ACP) | cytosol | 2.3.1.- | EC042_RS07470 | -
3-oxoacyl-[acyl-carrier-protein] synthase (n-C10:0) | Proton + Malonyl-[acyl-carrier protein] + Octanoyl-ACP (n-C8:0ACP) -> 3-oxodecanoyl-ACP + Acyl carrier protein + Carbon dioxide | cytosol | 2.3.1.86 | (EC042_RS06135 and EC042_RS06115) or EC042_RS13715 | -
3-oxoacyl-[acyl-carrier-protein] reductase (n-C10:0) | 3-oxodecanoyl-ACP + Proton + Nicotinamide adenine dinucleotide phosphate - reduced <-> (R)-3-hydroxydecanoyl-ACP + Nicotinamide adenine dinucleotide phosphate | cytosol | 1.1.1.100, 2.3.1.-, 2.3.1.85 | EC042_RS06125 | -
3-hydroxyacyl-[acyl-carrier-protein] dehydratase (n-C10:0) | (R)-3-hydroxydecanoyl-ACP -> Water + (2E)-decenoyl-ACP | cytosol | 2.3.1.-, 2.3.1.85, 2.3.1.86 | - | -
Enoyl-[acyl-carrier-protein] reductase (NADH) (n-C10:0) | Proton + Nicotinamide adenine dinucleotide - reduced + (2E)-decenoyl-ACP -> Decanoyl-ACP (n-C10:0ACP) + Nicotinamide adenine dinucleotide | cytosol | 2.3.1.- | EC042_RS07470 | -
3-oxoacyl-[acyl-carrier-protein] synthase (n-C12:0) | Decanoyl-ACP (n-C10:0ACP) + Proton + Malonyl-[acyl-carrier protein] -> 3-oxododecanoyl-ACP + Acyl carrier protein + Carbon dioxide | cytosol | 2.3.1.86 | (EC042_RS06115 and EC042_RS06135) or EC042_RS13715 | -
3-oxoacyl-[acyl-carrier-protein] reductase (n-C12:0) | 3-oxododecanoyl-ACP + Proton + Nicotinamide adenine dinucleotide phosphate - reduced <-> R-3-Hydroxydodecanoyl-ACP + Nicotinamide adenine dinucleotide phosphate | cytosol | 1.1.1.100, 2.3.1.-, 2.3.1.85 | EC042_RS06125 | -
3-hydroxyacyl-[acyl-carrier-protein] dehydratase (n-C12:0) | R-3-Hydroxydodecanoyl-ACP -> Water + (2E)-dodecenoyl-ACP | cytosol | 2.3.1.-, 2.3.1.85, 2.3.1.86 | - | -
Enoyl-[acyl-carrier-protein] reductase (NADH) (n-C12:0) | Proton + Nicotinamide adenine dinucleotide - reduced + (2E)-dodecenoyl-ACP -> Dodecanoyl-ACP (n-C12:0ACP) + Nicotinamide adenine dinucleotide | cytosol | 2.3.1.- | EC042_RS07470 | -
3-oxoacyl-[acyl-carrier-protein] synthase (n-C14:0) | Dodecanoyl-ACP (n-C12:0ACP) + Proton + Malonyl-[acyl-carrier protein] -> 3-oxotetradecanoyl-ACP + Acyl carrier protein + Carbon dioxide | cytosol | 2.3.1.86 | (EC042_RS06135 and EC042_RS06115) or EC042_RS13715 | -
3-oxoacyl-[acyl-carrier-protein] reductase (n-C14:0) | 3-oxotetradecanoyl-ACP + Proton + Nicotinamide adenine dinucleotide phosphate - reduced <-> (R)-3-hydroxytetradecanoyl-ACP + Nicotinamide adenine dinucleotide phosphate | cytosol | 1.1.1.100, 2.3.1.-, 2.3.1.85 | EC042_RS06125 | -
3-hydroxyacyl-[acyl-carrier-protein] dehydratase (n-C14:0) | (R)-3-hydroxytetradecanoyl-ACP -> Water + (2E)-tetradecenoyl-ACP | cytosol | 2.3.1.-, 2.3.1.85, 2.3.1.86 | - | -
Enoyl-[acyl-carrier-protein] reductase (NADH) (n-C14:0) | Proton + Nicotinamide adenine dinucleotide - reduced + (2E)-tetradecenoyl-ACP -> Myristoyl-ACP (n-C14:0ACP) + Nicotinamide adenine dinucleotide | cytosol | 2.3.1.- | EC042_RS07470 | -
3-oxoacyl-[acyl-carrier-protein] synthase (n-C16:0) | Proton + Malonyl-[acyl-carrier protein] + Myristoyl-ACP (n-C14:0ACP) -> 3-oxohexadecanoyl-ACP + Acyl carrier protein + Carbon dioxide | cytosol | 2.3.1.86 | (EC042_RS06135 and EC042_RS06115) or EC042_RS13715 | -
3-oxoacyl-[acyl-carrier-protein] reductase (n-C16:0) | 3-oxohexadecanoyl-ACP + Proton + Nicotinamide adenine dinucleotide phosphate - reduced <-> (R)-3-hydroxypalmitoyl-ACP + Nicotinamide adenine dinucleotide phosphate | cytosol | 1.1.1.100, 2.3.1.-, 2.3.1.85 | EC042_RS06125 | -
3-hydroxyacyl-[acyl-carrier-protein] dehydratase (n-C16:0) | (R)-3-hydroxypalmitoyl-ACP -> Water + (2E)-hexadecenoyl-ACP | cytosol | 2.3.1.-, 2.3.1.85, 2.3.1.86 | - | -
Enoyl-[acyl-carrier-protein] reductase (NADH) (n-C16:0) | Proton + Nicotinamide adenine dinucleotide - reduced + (2E)-hexadecenoyl-ACP -> Nicotinamide adenine dinucleotide + Palmitoyl-ACP (n-C16:0ACP) | cytosol | 1.3.1.9 | EC042_RS07470 | -
3-oxoacyl-[acyl-carrier-protein] synthase (n-C18:0) | Proton + Malonyl-[acyl-carrier protein] + Palmitoyl-ACP (n-C16:0ACP) -> 3-oxostearoyl-ACP + Acyl carrier protein + Carbon dioxide | cytosol | 2.3.1.41 | EC042_RS06135 and EC042_RS06115 | -
3-oxoacyl-[acyl-carrier-protein] reductase (n-C18:0) | 3-oxostearoyl-ACP + Proton + Nicotinamide adenine dinucleotide phosphate - reduced <-> 3-hydroxyoctodecanoyl-ACP + Nicotinamide adenine dinucleotide phosphate | cytosol | 1.1.1.100 | EC042_RS06125 | -
3-hydroxyacyl-[acyl-carrier-protein] dehydratase (n-C18:0) | 3-hydroxyoctodecanoyl-ACP -> Water + (2E)-octadecenoyl-ACP | cytosol | 2.3.1.-, 4.2.1.-, 4.2.1.61 | - | -
Enoyl-[acyl-carrier-protein] reductase (NADH) (n-C18:0) | Proton + Nicotinamide adenine dinucleotide - reduced + (2E)-octadecenoyl-ACP -> Nicotinamide adenine dinucleotide + Octadecanoyl-ACP (n-C18:0ACP) | cytosol | 1.3.1.9 | EC042_RS07470 | -
Fatty-acyl-ACP hydrolase | Water + Octanoyl-ACP (n-C8:0ACP) -> Acyl carrier protein + Proton + Octanoate (n-C8:0) | cytosol | 3.1.2.21 | EC042_RS02065 or WP_000419036.1 or EC042_RS12785 | -
Glucosamine-1-phosphate N-acetyltransferase | Acetyl-CoA + D-Glucosamine 1-phosphate -> N-Acetyl-D-glucosamine 1-phosphate + Coenzyme A + Proton | cytosol | 2.3.1.157, 2.3.1.4 | 216592_3_4267_5_4_peg | -
UDP-N-Acetylglucosamine Diphosphorylase | N-Acetyl-D-glucosamine 1-phosphate + Proton + UTP -> Diphosphate + UDP-N-acetyl-alpha-D-glucosamine(2-) | cytosol | 2.7.7.23 | 216592_3_4267_5_4_peg | -
UDP-N-acetylglucosamine 2-epimerase | UDP-N-acetyl-alpha-D-glucosamine(2-) <-> UDP-N-acetyl-D-mannosamine | cytosol | 5.1.3.14 | WP_001306792.1 or EC042_RS22160 | -
UDP-N-acetyl-D-mannosamine oxidoreductase | Water + 2 Nicotinamide adenine dinucleotide + UDP-N-acetyl-D-mannosamine -> 3 Proton + 2 Nicotinamide adenine dinucleotide - reduced + UDP-N-acetyl-D-mannosaminouronate | cytosol | 1.1.1.336 | WP_000006621.1 or EC042_RS22165 | -
UDP-N-acetylglucosamine:undecaprenylphosphate N-acetylglucosamine -1-phosphate transferase | UDP-N-acetyl-alpha-D-glucosamine(2-) + Undecaprenyl phosphate -> UMP + Undecaprenyl diphospho-N-acetyl-glucosamine | cytosol | - | EC042_RS22150 | -
UDP-N-acetylglucosamine-N-acetylmuramyl-(pentapeptide)pyrophosphoryl-undecaprenol N-acetylglucosamine transferase | UDP-N-acetyl-alpha-D-glucosamine(2-) + Undecaprenyl-diphospho-N-acetylmuramoyl-L-alanyl-D-glutamyl-meso-2,6-diaminopimeloyl-D-alanyl-D-alanine -> Proton + Undecaprenyl-diphospho-N-acetylmuramoyl-(N-acetylglucosamine)-L-ala-D-glu-meso-2,6-diaminopimeloyl-D-ala-D-ala + UDP | cytosol | 2.4.1.227 | EC042_RS00510 or WP_000016559.1 | -
Glutamine-Fructose-6-Phosphate Transaminase | D-Fructose 6-phosphate + L-glutamine -> D-Glucosamine 6-phosphate + L-glutamate | cytosol | 2.6.1.16 | 216592_3_4266_peg | -
Phosphoglucosamine mutase | D-Glucosamine 1-phosphate <-> D-Glucosamine 6-phosphate | cytosol | 5.4.2.10 | 216592_3_3600_3_peg | -
Glutamate racemase | D-Glutamate <-> L-glutamate | cytosol | 5.1.1.3 | 216592_3_4505_peg | -
DTDP-4-amino-4,6-dideoxy-D-glucose transaminase | DTDP-4-dehydro-6-deoxy-alpha-D-glucose(2-) + L-glutamate -> 2-Oxoglutarate + DTDP-4-amino-4,6-dideoxy-D-galactose | cytosol | 2.6.1.59 | EC042_RS22185 | -
DTDP-4-amino-4,6-dideoxy-D-glucose acetyltransferase | Acetyl-CoA + DTDP-4-amino-4,6-dideoxy-D-galactose -> Coenzyme A + DTDP-4-acetamido-4,6-dideoxy-D-galactose + Proton | cytosol | 2.3.1.210 | EC042_RS22180 | -
Mannose-1-Phosphate Guanylyltransferase (GDP) | GDP + Proton + D-Mannose 1-phosphate -> GDP-alpha-D-mannose(2-) + Hydrogenphosphate | cytosol | 2.7.7.22 | EC042_RS12245 or EC042_RS12195 or EC042_RS12245 or EC042_RS12195 | -
GDP-D-Mannose Dehydratase | GDP-alpha-D-mannose(2-) -> GDP-4-dehydro-6-deoxy-alpha-D-mannose(2-) + Water | cytosol | 4.2.1.47 | WP_000048190.1 or EC042_RS12265 | -
UDP-N-acetylenolpyruvoylglucosamine reductase | Proton + Nicotinamide adenine dinucleotide phosphate - reduced + UDP-N-acetyl-3-O-(1-carboxyvinyl)-D-glucosamine -> Nicotinamide adenine dinucleotide phosphate + UDP-N-acetylmuramate | cytosol | 1.3.1.98 | WP_001016668.1 or EC042_RS23180 | -
UDP-N-acetylmuramoyl-L-alanine synthetase | L-alanine + ATP-energy + UDP-N-acetylmuramate -> ADP + Proton + Hydrogenphosphate + UDP-N-acetylmuramoyl-L-alanine | cytosol | 6.3.2.8 | EC042_RS00515 or WP_000044833.1 or WP_000919231.1 | -
UDP-N-acetylmuramoyl-L-alanyl-D-glutamate synthetase | ATP-energy + D-Glutamate + UDP-N-acetylmuramoyl-L-alanine -> ADP + Proton + Hydrogenphosphate + UDP-N-acetylmuramoyl-L-alanyl-D-glutamate | cytosol | 6.3.2.9 | EC042_RS00500 | -
UDP-N-acetylmuramoyl-L-alanyl-D-glutamyl-meso-2,6-diaminopimelate synthetase | Meso-2,6-Diaminoheptanedioate + ATP-energy + UDP-N-acetylmuramoyl-L-alanyl-D-glutamate -> ADP + Proton + Hydrogenphosphate + UDP-N-acetylmuramoyl-L-alanyl-D-gamma-glutamyl-meso-2,6-diaminopimelate | cytosol | 6.3.2.13 | EC042_RS00485 | -
UDP-N-acetylmuramoyl-L-alanyl-D-glutamyl-meso-2,6-diaminopimeloyl-D-alanyl-D-alanine synthetase | D-Alanyl-D-alanine + ATP-energy + UDP-N-acetylmuramoyl-L-alanyl-D-gamma-glutamyl-meso-2,6-diaminopimelate -> ADP + Proton + Hydrogenphosphate + UDP-N-acetylmuramoyl-L-alanyl-D-glutamyl-meso-2,6-diaminopimeloyl-D-alanyl-D-alanine | cytosol | 6.3.2.10 | - | -
Phospho-N-acetylmuramoyl-pentapeptide-transferase (meso-2,6-diaminopimelate) | Undecaprenyl phosphate + UDP-N-acetylmuramoyl-L-alanyl-D-glutamyl-meso-2,6-diaminopimeloyl-D-alanyl-D-alanine -> Undecaprenyl-diphospho-N-acetylmuramoyl-L-alanyl-D-glutamyl-meso-2,6-diaminopimeloyl-D-alanyl-D-alanine + UMP | cytosol | 2.7.8.13 | EC042_RS00495 or WP_000964134.1 | -
Undecaprenyl-diphosphatase | Water + Undecaprenyl diphosphate -> Proton + Hydrogenphosphate + Undecaprenyl phosphate | cytosol | - | WP_001558888.1 or WP_014639310.1 or EC042_RS17865 | -
Glucose-1-Phosphate Thymidylyltransferase | DTTP + D-Glucose 1-phosphate + Proton -> DTDP-glucose(2-) + Diphosphate | cytosol | 2.7.7.24 | EC042_RS22175 or EC042_RS02085 or WP_000676063.1 | -
DTDPglucose 4, 6-Dehydratase | DTDP-glucose(2-) -> DTDP-4-dehydro-6-deoxy-alpha-D-glucose(2-) + Water | cytosol | 4.2.1.46 | EC042_RS22170 or WP_001226594.1 | -
DTDP-4-Dehydrorhamnose 3, 5-Epimerase | DTDP-4-dehydro-6-deoxy-alpha-D-glucose(2-) -> DTDP-4-dehydro-6-deoxy-L-mannose(2-) | cytosol | 5.1.3.13 | - | -
Myo-Inositol 1-Phosphatase | Water + 1D-myo-inositol 1-phosphate(2-) -> Myo-inositol + Hydrogenphosphate | cytosol | 3.1.3.25 | EC042_RS14635 | -

Subsystem: Cell Envelope Biosynthesis